AGORA2 Streptococcus agalactiae MRI Z1 216: Nucleotide salvage pathway
Organism: Streptococcus agalactiae MRI Z1 216
4 reactions and 8 genes.

- Adenine + 5-Phospho-alpha-D-ribose 1-diphosphate → AMP + Diphosphate in the cytosol. Adenine Phosphoribosyltransferase (EC 2.4.2.7, 2.4.2.8), encoded by QOR44_RS06015 or SAG0164_RS17430.
- Guanine + 5-Phospho-alpha-D-ribose 1-diphosphate → GMP + Diphosphate in the cytosol. Guanine Phosphoribosyltransferase (EC 2.4.2.22, 2.4.2.7, 2.4.2.8), encoded by SAG0164_RS18490 or hpt.
- Hypoxanthine + 5-Phospho-alpha-D-ribose 1-diphosphate → IMP + Diphosphate in the cytosol. Hypoxanthine Phosphoribosyltransferase (Hypoxanthine) (EC 2.4.2.8), encoded by SAG0164_RS18490 or hpt.
- 5-Phospho-alpha-D-ribose 1-diphosphate + uracil → Diphosphate + UMP in the cytosol. uracil phosphoribosyltransferase (EC 2.4.2.9), encoded by (upp or QOR44_RS02145 or SAG0164_RS23690 or SAG0164_RS21670) and SAG0164_RS23690.

Genes: QOR44_RS06015, SAG0164_RS17430, SAG0164_RS18490, hpt, upp, QOR44_RS02145, SAG0164_RS23690, SAG0164_RS21670